AGORA2 Escherichia coli 2741950: Starch and sucrose metabolism
Organism: Escherichia coli 2741950
27 reactions and 32 genes.

1. 1,4-beta-D-Glucan glucohydrolase (BGLA), EC 3.2.1.21
   cellobiose + H2O -> 2 D-glucose  (cytosol)
   Genes: WP_000871505.1
   MetaNetX MNXR6106

2. beta-glucosidase (methyl-alpha-D-glucoside) (MADGBG), EC 3.2.1.21
   H2O + alpha-Methyl-D-glucoside <-> D-glucose + methanol  (cytosol)
   Genes: WP_000871505.1
   MetaNetX MNXR94312

3. beta-glucosidase (MBDGBG), EC 3.2.1.21
   H2O + beta-Methylglucoside <-> D-glucose + methanol  (cytosol)
   Genes: WP_000871505.1
   MetaNetX MNXR94313

4. Maltose phosphorylase (MLTP4), EC 2.4.1.8
   Maltose + phosphate <-> beta D-Glucose 1-phosphate + D-glucose  (cytosol)
   Genes: EC2741950_RS08965 and EC2741950_RS08965
   MetaNetX MNXR93724

5. alpha,alpha-Trehalose:orthophosphate beta-D-glucosyltransferase (TREGLUDR2), EC 2.4.1.64
   phosphate + Trehalose <-> beta D-Glucose 1-phosphate + D-glucose  (cytosol)
   Genes: EC2741950_RS08965 and EC2741950_RS08965
   MetaNetX MNXR93767

6. Sucrose:sucrose 1F-beta-D-fructosyltransferase (S1FBFRCTSLT)
   2 Sucrose <-> 1F-beta-D-Fructosylsucrose + D-glucose  (cytosol)
   Genes: EC2741950_RS06595 or WP_001397026.1

7. beta-glucoside kinase, cellobiose kinase (CELLBK)
   ATP + cellobiose -> 6-Phospho-beta-D-glucosyl-(1,4)-D-glucose + ADP + H+  (cytosol)
   Genes: WP_001116592.1 or EC2741950_RS07545
   MetaNetX MNXR26477

8. glycogen synthase (ADPGlc) (GLCS1), EC 2.4.1.21
   ADP alpha-D-glucoside(2-) -> ADP + Glycogen + H+  (cytosol)
   Genes: EC2741950_RS20385
   MetaNetX MNXR80378

9. glycogen phosphorylase (GLCP)
   Glycogen + phosphate -> D-Glucose 1-phosphate  (cytosol)
   Genes: (EC2741950_RS20330 or WP_000081908.1) or (WP_000993449.1 or EC2741950_RS20380)
   MetaNetX MNXR93939

10. 3 phospho D glyceroyl phosphate alpha D glucose 1 phosphate 6 phosphotransferase (G16BPSi)
   3-Phospho-D-glyceroyl phosphate + D-Glucose 1-phosphate -> 3-Phospho-D-glycerate + Alpha-D-Glucose 1,6-bisphosphate  (cytosol)
   Genes: EC2741950_RS22890

11. D Glucose 1 phosphate D glucose 1 phosphate 6 phosphotransferase irreversible (G1PPTi)
   2 D-Glucose 1-phosphate + H+ -> Alpha-D-Glucose 1,6-bisphosphate + D-glucose  (cytosol)
   Genes: WP_000037562.1

12. Maltodextrin phosphorylase (maltopentaose) (MLTP1), EC 2.4.1.1
   maltopentaose + phosphate <-> D-Glucose 1-phosphate + Maltotetraose  (cytosol)
   Genes: WP_000081908.1 or EC2741950_RS20330
   MetaNetX MNXR83380

13. Maltodextrin phosphorylase (maltohexaose) (MLTP2), EC 2.4.1.1
   Maltohexaose + phosphate <-> D-Glucose 1-phosphate + maltopentaose  (cytosol)
   Genes: EC2741950_RS20330 or WP_000081908.1
   MetaNetX MNXR39735

14. Maltodextrin phosphorylase (maltoheptaose) (MLTP3), EC 2.4.1.1
   maltoheptaose + phosphate <-> D-Glucose 1-phosphate + Maltohexaose  (cytosol)
   Genes: WP_000081908.1 or EC2741950_RS20330
   MetaNetX MNXR39736

15. Amylomaltase (maltohexaose) (AMALT4), EC 2.4.1.25
   Maltose + Maltohexaose -> D-glucose + maltoheptaose  (cytosol)
   Genes: EC2741950_RS20325
   MetaNetX MNXR94166

16. Amylomaltase (maltopentaose) (AMALT3), EC 2.4.1.25
   Maltose + maltopentaose -> D-glucose + Maltohexaose  (cytosol)
   Genes: EC2741950_RS20325
   MetaNetX MNXR94165

17. Amylomaltase (maltotetraose) (AMALT2), EC 2.4.1.25
   Maltose + Maltotetraose -> D-glucose + maltopentaose  (cytosol)
   Genes: EC2741950_RS20325
   MetaNetX MNXR94164

18. maltose-6-phosphate hydrolase (MALT6PH), EC 3.2.1.122
   H2O + Maltose 6-phosphate -> D-Glucose 6-phosphate + D-glucose  (cytosol)
   Genes: EC2741950_RS21720
   MetaNetX MNXR93691

19. alpha,alpha-trehalose-phosphate synthase (UDP-forming) (TRE6PS), EC 2.4.1.15
   D-Glucose 6-phosphate + UDPglucose -> H+ + alpha,alpha-Trehalose 6-phosphate + UDP  (cytosol)
   Genes: EC2741950_RS12155
   MetaNetX MNXR69996

20. trehalose-6-phosphate hydrolase (TRE6PH), EC 3.2.1.93
   H2O + alpha,alpha-Trehalose 6-phosphate -> D-Glucose 6-phosphate + D-glucose  (cytosol)
   Genes: EC2741950_RS24555
   MetaNetX MNXR93690

21. trehalose-phosphatase (TRE6PP), EC 3.1.3.12
   H2O + alpha,alpha-Trehalose 6-phosphate -> phosphate + Trehalose  (cytosol)
   Genes: EC2741950_RS12160
   MetaNetX MNXR5121

22. maltose trehalose isomerase (MTI), EC 5.4.99.16
   Trehalose <-> Maltose  (cytosol)
   Genes: EC2741950_RS17400 or WP_001397749.1
   MetaNetX MNXR3648

23. Amylomaltase (maltotriose) (AMALT1), EC 2.4.1.25
   Maltose + maltotriose -> D-glucose + Maltotetraose  (cytosol)
   Genes: EC2741950_RS20325
   MetaNetX MNXR94163

24. Alpha-Glucosidase (MALT), EC 3.2.1.20
   H2O + Maltose -> 2 D-glucose  (cytosol)
   Genes: (WP_001397808.1 or WP_000380867.1) or EC2741950_RS03790 or EC2741950_RS05425
   KEGG R00028; MetaNetX MNXR101350

25. maltose O-acetyltransferase (MALTATr), EC 2.3.1.79
   Acetyl-CoA + Maltose <-> Acetyl-maltose + CoA  (cytosol)
   Genes: EC2741950_RS04075 or WP_000102564.1
   MetaNetX MNXR3392

26. Alpha, Alpha-Trehalase (TREH), EC 3.2.1.28
   H2O + Trehalose -> 2 D-glucose  (cytosol)
   Genes: (WP_000841714.1 or EC2741950_RS08215) or EC2741950_RS01075 or (WP_000945878.1 or EC2741950_RS10650)
   KEGG R06103; MetaNetX MNXR95163

27. UDPglucose Pyrophosphohydrolase (UDPGP), EC 3.6.1.45, 3.6.1.8, 3.6.1.9
   H2O + UDPglucose -> D-Glucose 1-phosphate + 2 H+ + UMP  (cytosol)
   Genes: EC2741950_RS04185
   KEGG R00287; MetaNetX MNXR105070

Genes: EC2741950_RS20325, WP_000871505.1, WP_001116592.1, EC2741950_RS07545, EC2741950_RS22890, WP_000037562.1, EC2741950_RS20330, WP_000081908.1, WP_000993449.1, EC2741950_RS20380, EC2741950_RS20385, WP_001397808.1, WP_000380867.1, EC2741950_RS03790, EC2741950_RS05425, EC2741950_RS21720, EC2741950_RS04075, WP_000102564.1, EC2741950_RS08965, EC2741950_RS17400, WP_001397749.1, EC2741950_RS06595, WP_001397026.1, EC2741950_RS24555, EC2741950_RS12160, EC2741950_RS12155, WP_000841714.1, EC2741950_RS08215, EC2741950_RS01075, WP_000945878.1, EC2741950_RS10650, EC2741950_RS04185